Lipopolysaccharide Biosynthesis / Recycling in Acidothermus cellulolyticus 11B
Subsystem of KBase model GCF_000015025.1, a genome-scale metabolic model of Acidothermus cellulolyticus 11B. It holds 10 reactions.
The model file names no subsystems; reactions are grouped by the subsystem or pathway that their identifiers have in BiGG, VMH, KEGG or MetaCyc, so a group may be only a fragment of its pathway.

1. LPS heptose kinase I (LPS core synthesis)
   ATP + heptosyl-heptosyl-kdo2-lipidA => ADP + 4 H+ + phospho-heptosyl-heptosyl-kdo2-lipidA  (cytosol)

2. heptosyltransferase III (LPS core synthesis)
   ADP-L-glycero-D-manno-heptose + phospho-heptosyl-heptosyl-kdo2-lipidA => ADP + heptosyl-phospho-heptosyl-heptosyl-kdo2-lipidA  (cytosol)

3. LPS heptose kinase II (LPS core synthesis)
   ATP + heptosyl-phospho-heptosyl-heptosyl-kdo2-lipidA => ADP + H+ + phospho-heptosyl-phospho-heptosyl-heptosyl-kdo2-lipidA  (cytosol)

4. 3-deoxy-D-manno-octulosonic acid transferase III (LPS core biosynthesis)
   CMP-KDO + phospho-heptosyl-phospho-heptosyl-heptosyl-kdo2-lipidA => CMP + H+ + kdo-phospho-heptosyl-phospho-heptosyl-heptosyl-kdo2-lipidA  (cytosol)

5. rhamnosyltransferase I (LPS core biosynthesis)
   4 H+ + dTDP-rhamnose + kdo-phospho-heptosyl-phospho-heptosyl-heptosyl-kdo2-lipidA => dTDP + inner core oligosaccharide lipid A  (cytosol)

6. glucosyltransferase I (LPS core synthesis)
   UDP-glucose + inner core oligosaccharide lipid A => UDP + 4 H+ + glucosyl-inner core oligosaccharide lipid A  (cytosol)

7. galactosyltransferase I (LPS core synthesis)
   UDP-glucose + glucosyl-inner core oligosaccharide lipid A => UDP + galactosyl-glucosyl-inner core oligosaccharide lipid A  (cytosol)

8. glucosyltransferase II (LPS core synthesis)
   UDP-glucose + galactosyl-glucosyl-inner core oligosaccharide lipid A => UDP + glucosyl-galactosyl-glucosyl-inner core oligosaccharide lipid A  (cytosol)

9. glucosyltransferase III (LPS core synthesis)
   UDP-glucose + glucosyl-galactosyl-glucosyl-inner core oligosaccharide lipid A => UDP + glucosyl-glucosyl-galactosyl-glucosyl-inner core oligosaccharide lipid A  (cytosol)

10. heptosyltransferase IV (LPS core synthesis)
   ADP-L-glycero-D-manno-heptose + glucosyl-glucosyl-galactosyl-glucosyl-inner core oligosaccharide lipid A => ADP + core oligosaccharide lipid A  (cytosol)